Cardiolipin Biosynthesis CL(22:5(4Z,7Z,10Z,13Z,16Z)/18:2(9Z,12Z)/20:4(5Z,8Z,11Z,14Z)/20:2(11Z,14Z)) (SMP0705259)

Organism: Rattus norvegicus
Category: Metabolite Pathway / Metabolic

Summary:
Cardiolipin (CL) is an important component of the inner mitochondrial membrane where it constitutes about 20% of the total lipid composition. It is essential for the optimal function of numerous enzymes that are involved in mitochondrial energy metabolism (Wikipedia). Cardiolipin biosynthesis occurs mainly in the mitochondria, but there also exists an alternative synthesis route for CDP-diacylglycerol that takes place in the endoplasmic reticulum. This second route may supplement this pathway. All membrane-localized enzymes are coloured dark green in the image. First, dihydroxyacetone phosphate (or glycerone phosphate) from glycolysis is used by the cytosolic enzyme glycerol-3-phosphate dehydrogenase [NAD(+)] to synthesize sn-glycerol 3-phosphate. Second, the mitochondrial outer membrane enzyme glycerol-3-phosphate acyltransferase esterifies an acyl-group to the sn-1 position of sn-glycerol 3-phosphate to form 1-acyl-sn-glycerol 3-phosphate (lysophosphatidic acid or LPA). Third, the enzyme 1-acyl-sn-glycerol-3-phosphate acyltransferase converts LPA into phosphatidic acid (PA or 1,2-diacyl-sn-glycerol 3-phosphate) by esterifying an acyl-group to the sn-2 position of the glycerol backbone. PA is then transferred to the inner mitochondrial membrane to continue cardiolipin synthesis. Fourth, magnesium-dependent phosphatidate cytidylyltransferase catalyzes the conversion of PA into CDP-diacylglycerol. Fifth, CDP-diacylglycerol--glycerol-3-phosphate 3-phosphatidyltransferase synthesizes phosphatidylglycerophosphate (PGP). Sixth, phosphatidylglycerophosphatase and protein-tyrosine phosphatase dephosphorylates PGP to form phosphatidylglycerol (PG). Last, cardiolipin synthase catalyzes the synthesis of cardiolipin by transferring a phosphatidyl group from a second CDP-diacylglycerol to PG. It requires a divalent metal cation cofactor.

References:
PMID 15057822, PMID 22673903, PMID 15489334, PMID 15632090